One subsystem of B22L (wtscott31/megasphaera-mjr8396c-gem), a genome-scale metabolic model of an organism or community that the file does not name: 7 reactions and 2 genes.

- 2-Oxoglutarate + L-Aspartate <-> L-Glutamate + Oxaloacetate in the cytosol. L-Aspartate:2-oxoglutarate aminotransferase (EC 2.6.1.1, 2.6.1.57, 2.6.1.27), encoded by NZ_CP007443_1_206 or NZ_CP007443_1_255.
- 2-Oxoglutarate + L-Phenylalanine <-> L-Glutamate + Phenylpyruvate in the cytosol. L-Phenylalanine:2-oxoglutarate aminotransferase (EC 2.6.1.1, 2.6.1.57, 2.6.1.27), encoded by NZ_CP007443_1_206 or NZ_CP007443_1_255.
- 2-Oxoglutarate + L-Tyrosine <-> L-Glutamate + p-hydroxyphenylpyruvate in the cytosol. L-Tyrosine:2-oxoglutarate aminotransferase (EC 2.6.1.1, 2.6.1.57, 2.6.1.27), encoded by NZ_CP007443_1_206 or NZ_CP007443_1_255.
- 2-Oxoglutarate + L-Cysteine <-> L-Glutamate + Mercaptopyruvate in the cytosol. L-Cysteine:2-oxoglutarate aminotransferase (EC 2.6.1.1, 2.6.1.57, 2.6.1.27), encoded by NZ_CP007443_1_206 or NZ_CP007443_1_255.
- 2-Oxoglutarate + L-Cysteate <-> L-Glutamate + 3-Sulfopyruvate in the cytosol. L-Cysteate:2-oxoglutarate aminotransferase (EC 2.6.1.1, 2.6.1.57, 2.6.1.27), encoded by NZ_CP007443_1_206 or NZ_CP007443_1_255.
- 2-Oxoglutarate + 3-Sulfinoalanine <-> L-Glutamate + 3-Sulfinopyruvate in the cytosol. 3-Sulfino-L-alanine:2-oxoglutarate aminotransferase (EC 2.6.1.1, 2.6.1.57, 2.6.1.27), encoded by NZ_CP007443_1_206 or NZ_CP007443_1_255.
- 2-Oxoglutarate + (2S,4R)-2-amino-4-hydroxypentanedioate <-> L-Glutamate + (2R)-2-hydroxy-4-oxopentanedioate in the cytosol. L-erythro-4-Hydroxyglutamate:2-oxoglutarate aminotransferase (EC 2.6.1.1, 2.6.1.57, 2.6.1.27), encoded by NZ_CP007443_1_206 or NZ_CP007443_1_255.

Genes: NZ_CP007443_1_206, NZ_CP007443_1_255

Subsystem: L-aspartate biosynthesis